One subsystem of bin85.mdl (vicru93/Community-scale-metabolic-modelling-in-AD), a genome-scale metabolic model of an organism or community that the file does not name: 13 reactions and 19 genes.
The model file names no subsystems; reactions are grouped by the subsystem or pathway that their identifiers have in BiGG, VMH, KEGG or MetaCyc, so a group may be only a fragment of its pathway.

1. ATP:D-ribulose 5-phosphotransferase, EC 2.7.1.16, 2.7.1.47
   ATP + D-Ribulose → ADP + H+ + D-Ribulose5-phosphate  (cytosol)
   Genes: bin85.fa_assembly.RAST.CDS.758 and bin85.fa_assembly.RAST.CDS.758_mRNA

2. L-Arabinose aldose-ketose-isomerase, EC 5.3.1.4
   L-Arabinose ⇌ L-Ribulose  (cytosol)
   Genes: bin85.fa_assembly.RAST.CDS.757_mRNA and bin85.fa_assembly.RAST.CDS.757

3. ATP:L-ribulose 5-phosphotransferase, EC 2.7.1.16
   ATP + L-Ribulose → ADP + H+ + L-ribulose-5-phosphate  (cytosol)
   Genes: bin85.fa_assembly.RAST.CDS.758 and bin85.fa_assembly.RAST.CDS.758_mRNA

4. L-ribulose-5-phosphate 4-epimerase, EC 5.1.3.4
   L-ribulose-5-phosphate ⇌ D-Xylulose5-phosphate  (cytosol)
   Genes: bin85.fa_assembly.RAST.CDS.751 and bin85.fa_assembly.RAST.CDS.751_mRNA

5. D-xylose aldose-ketose-isomerase, EC 5.3.1.5
   Xylose ⇌ D-Lyxulose  (cytosol)
   Genes: bin85.fa_assembly.RAST.CDS.2060

6. ATP:D-xylulose 5-phosphotransferase, EC 2.7.1.17
   ATP + D-Lyxulose → ADP + H+ + D-Xylulose5-phosphate  (cytosol)
   Genes: bin85.fa_assembly.RAST.CDS.2059 and bin85.fa_assembly.RAST.CDS.2059_mRNA

7. UTP:alpha-D-glucose-1-phosphate uridylyltransferase, EC 2.7.7.9
   UTP + Glucose-1-phosphate → PPi + UDP-glucose  (cytosol)
   Genes: bin85.fa_assembly.RAST.CDS.2543_mRNA and bin85.fa_assembly.RAST.CDS.2543

8. UDP-glucose:NAD+ 6-oxidoreductase, EC 1.1.1.22
   H2O + 2 NAD + UDP-glucose ⇌ 2 NADH + 3 H+ + UDPglucuronate  (cytosol)
   Genes: bin85.fa_assembly.RAST.CDS.1412_mRNA and bin85.fa_assembly.RAST.CDS.1412

9. D-Galacturonate aldose-ketose-isomerase, EC 5.3.1.12
   D-Galacturonate ⇌ D-Tagaturonate  (cytosol)
   Genes: bin85.fa_assembly.RAST.CDS.467 and bin85.fa_assembly.RAST.CDS.467_mRNA

10. D-Galacturonate aldose-ketose-isomerase, EC 5.3.1.12
   galacturonate ⇌ D-Tagaturonate  (cytosol)
   Genes: bin85.fa_assembly.RAST.CDS.467 and bin85.fa_assembly.RAST.CDS.467_mRNA

11. D-Mannonate:NAD+ 5-oxidoreductase, EC 1.1.1.57
   NAD + D-Mannonate ⇌ NADH + H+ + D-Fructuronate  (cytosol)
   Genes: bin85.fa_assembly.RAST.CDS.2054 and bin85.fa_assembly.RAST.CDS.2054_mRNA

12. D-glucuronate aldose-ketose-isomerase, EC 5.3.1.12
   Glucuronate ⇌ D-Fructuronate  (cytosol)
   Genes: bin85.fa_assembly.RAST.CDS.467 and bin85.fa_assembly.RAST.CDS.467_mRNA

13. D-mannonate hydro-lyase, EC 4.2.1.8
   D-Mannonate → H2O + 2-keto-3-deoxygluconate  (cytosol)
   Genes: bin85.fa_assembly.RAST.CDS.2055 and bin85.fa_assembly.RAST.CDS.2055_mRNA

Genes: bin85.fa_assembly.RAST.CDS.1412_mRNA, bin85.fa_assembly.RAST.CDS.1412, bin85.fa_assembly.RAST.CDS.2059, bin85.fa_assembly.RAST.CDS.2059_mRNA, bin85.fa_assembly.RAST.CDS.751, bin85.fa_assembly.RAST.CDS.751_mRNA, bin85.fa_assembly.RAST.CDS.758, bin85.fa_assembly.RAST.CDS.758_mRNA, bin85.fa_assembly.RAST.CDS.757_mRNA, bin85.fa_assembly.RAST.CDS.757, bin85.fa_assembly.RAST.CDS.2060, bin85.fa_assembly.RAST.CDS.2543_mRNA, bin85.fa_assembly.RAST.CDS.2543, bin85.fa_assembly.RAST.CDS.467, bin85.fa_assembly.RAST.CDS.467_mRNA, bin85.fa_assembly.RAST.CDS.2054, bin85.fa_assembly.RAST.CDS.2054_mRNA, bin85.fa_assembly.RAST.CDS.2055, bin85.fa_assembly.RAST.CDS.2055_mRNA

Subsystem: Pentose and glucuronate interconversions